# Lipopolysaccharide biosynthesis - Neisseria gonorrhoeae FA 1090
KEGG pathway ngo00540
Organism: Neisseria gonorrhoeae FA 1090 (Prokaryotes > Bacteria > Betaproteobacteria > Neisseria)
Projected from a reference pathway through KEGG orthologs, so not all of it need apply to this organism.
Class: Metabolism > Glycan biosynthesis and metabolism

Lipopolysaccharide (LPS) is the major component of the outer membrane of Gram-negative bacteria consisting of three domains: a hydrophobic anchor called lipid A, a non-repeating core oligosaccharide (OS) and a repetitive glycan polymer called O-antigen or O-polysaccharide (O-PS). The enzymes for the biosynthesis of lipid A are well conserved among Gram-negative bacterial species. The core OS connecting lipid A with O-antigen is divided into inner and outer parts. Five core types, K-12 and R1-R4, are identified in Escherichia coli, with the common inner part composed of Kdo (ketodeoxyoctulosonic acid) and Hep (heptose) residues and the outer part made of various sugar residues. O-antigen is the most variable part used for serotyping of pathogenic Escherichia coli, where about 170 types are known. All three domains are involved in toxicity, pathogenicity, antimicrobial resistance and other activities.

## KDO2-lipid A biosynthesis, Raetz pathway, LpxL-LpxM type (module M00060, partly present)
1. UDP-N-acetyl-alpha-D-glucosamine => UDP-3-O-(3-hydroxytetradecanoyl)-N-acetylglucosamine. (3R)-3-Hydroxytetradecanoyl-[acyl-carrier protein] + UDP-N-acetyl-alpha-D-glucosamine <=> Acyl-carrier protein + UDP-3-O-(3-hydroxytetradecanoyl)-N-acetylglucosamine (R04567, EC 2.3.1.129). Catalysed by UDP-N-acetylglucosamine acyltransferase: NGO_1806.
2. UDP-3-O-(3-hydroxytetradecanoyl)-N-acetylglucosamine => UDP-3-O-(3-hydroxytetradecanoyl)-D-glucosamine. UDP-3-O-(3-hydroxytetradecanoyl)-N-acetylglucosamine + H2O <=> UDP-3-O-(3-hydroxytetradecanoyl)-D-glucosamine + Acetate (R04587, EC 3.5.1.108). Catalysed by UDP-3-O-[3-hydroxymyristoyl] N-acetylglucosamine deacetylase: NGO_2065.
3. UDP-3-O-(3-hydroxytetradecanoyl)-D-glucosamine => UDP-2,3-bis(3-hydroxytetradecanoyl)glucosamine. UDP-3-O-(3-hydroxytetradecanoyl)-D-glucosamine + (3R)-3-Hydroxytetradecanoyl-[acyl-carrier protein] <=> UDP-2,3-bis(3-hydroxytetradecanoyl)glucosamine + Acyl-carrier protein (R04550, EC 2.3.1.191). Catalysed by UDP-3-O-[3-hydroxymyristoyl] glucosamine N-acyltransferase: NGO_1803.
4. UDP-2,3-bis(3-hydroxytetradecanoyl)glucosamine => Lipid X. UDP-2,3-bis(3-hydroxytetradecanoyl)glucosamine + H2O <=> UMP + Lipid X (R04549, EC 3.6.1.54). Catalysed by UDP-2,3-diacylglucosamine hydrolase: NGO_1448.
5. UDP-2,3-bis(3-hydroxytetradecanoyl)glucosamine + Lipid X => Lipid A disaccharide. UDP-2,3-bis(3-hydroxytetradecanoyl)glucosamine + Lipid X <=> UDP + Lipid A disaccharide (R04606, EC 2.4.1.182). Catalysed by lipid-A-disaccharide synthase: NGO_1782.
6. Lipid A disaccharide => 2,3,2'3'-Tetrakis(3-hydroxytetradecanoyl)-D-glucosaminyl-1,6-beta-D-glucosamine 1,4'-bisphosphate. ATP + Lipid A disaccharide <=> ADP + 2,3,2'3'-Tetrakis(3-hydroxytetradecanoyl)-D-glucosaminyl-1,6-beta-D-glucosamine 1,4'-bisphosphate (R04657, EC 2.7.1.130). Catalysed by tetraacyldisaccharide 4'-kinase: NGO_0242.
7. 2,3,2'3'-Tetrakis(3-hydroxytetradecanoyl)-D-glucosaminyl-1,6-beta-D-glucosamine 1,4'-bisphosphate => 3-Deoxy-D-manno-octulosonyl-lipid IV(A). 2,3,2'3'-Tetrakis(3-hydroxytetradecanoyl)-D-glucosaminyl-1,6-beta-D-glucosamine 1,4'-bisphosphate + CMP-3-deoxy-D-manno-octulosonate <=> 3-Deoxy-D-manno-octulosonyl-lipid IV(A) + CMP (R04658, EC 2.4.99.12). Catalysed by 3-deoxy-D-manno-octulosonic-acid transferase: NGO_1915.
8. 3-Deoxy-D-manno-octulosonyl-lipid IV(A) => KDO2-lipid IVA. 3-Deoxy-D-manno-octulosonyl-lipid IV(A) + CMP-3-deoxy-D-manno-octulosonate <=> KDO2-lipid IVA + CMP (R05074, EC 2.4.99.13). Catalysed by 3-deoxy-D-manno-octulosonic-acid transferase: NGO_1915.
9. KDO2-lipid IVA => Lauroyl-KDO2-lipid IV(A). Dodecanoyl-[acyl-carrier protein] + KDO2-lipid IVA <=> Lauroyl-KDO2-lipid IV(A) + Acyl-carrier protein (R05146, EC 2.3.1.241). Catalysed by Kdo2-lipid IVA lauroyltransferase/acyltransferase: NGO_0154, NGO_0105.
10. Lauroyl-KDO2-lipid IV(A) => KDO2-lipid A. Reaction R05075. No gene is listed for this step.

## Further reactions
  1-Dephospho-KDO2-lipid A => 1-PEtN-KDO2-lipid A. Phosphatidylethanolamine + 1-Dephospho-KDO2-lipid A <=> Diacylglycerol + 1-PEtN-KDO2-lipid A (R12202, EC 2.7.8.43). Catalysed by lipid A ethanolaminephosphotransferase: NGO_06735.
  KDO2-lipid A => KDO2-lipid A 1-(2-aminoethyl diphosphate). Phosphatidylethanolamine + KDO2-lipid A <=> Diacylglycerol + KDO2-lipid A 1-(2-aminoethyl diphosphate) (R11555, EC 2.7.8.43). Catalysed by lipid A ethanolaminephosphotransferase: NGO_06735.
  KDO2-lipid A 1-(2-aminoethyl diphosphate) => KDO2-lipid A 1,4'-bis(2-aminoethyl diphosphate). Phosphatidylethanolamine + KDO2-lipid A 1-(2-aminoethyl diphosphate) <=> Diacylglycerol + KDO2-lipid A 1,4'-bis(2-aminoethyl diphosphate) (R11557, EC 2.7.8.43). Catalysed by lipid A ethanolaminephosphotransferase: NGO_06735.
  D-Arabinose 5-phosphate => 3-Deoxy-D-manno-octulosonate 8-phosphate. 3-Deoxy-D-manno-octulosonate 8-phosphate + Orthophosphate <=> Phosphoenolpyruvate + D-Arabinose 5-phosphate + H2O (R03254, EC 2.5.1.55). Catalysed by 2-dehydro-3-deoxyphosphooctonate aldolase (KDO 8-P synthase): NGO_0619.
  3-Deoxy-D-manno-octulosonate 8-phosphate => 3-Deoxy-D-manno-octulosonate. 3-Deoxy-D-manno-octulosonate 8-phosphate + H2O <=> 3-Deoxy-D-manno-octulosonate + Orthophosphate (R03350, EC 3.1.3.45). Catalysed by 3-deoxy-D-manno-octulosonate 8-phosphate phosphatase (KDO 8-P phosphatase): NGO_1608.
  3-Deoxy-D-manno-octulosonate => CMP-3-deoxy-D-manno-octulosonate. CTP + 3-Deoxy-D-manno-octulosonate <=> Diphosphate + CMP-3-deoxy-D-manno-octulosonate (R03351, EC 2.7.7.38). Catalysed by 3-deoxy-manno-octulosonate cytidylyltransferase (CMP-KDO synthetase): NGO_0245.
  Sedoheptulose 7-phosphate <=> D-glycero-beta-D-manno-Heptose 7-phosphate (R05645, EC 5.3.1.28). Catalysed by D-sedoheptulose 7-phosphate isomerase: NGO_1986.
  D-glycero-beta-D-manno-Heptose 1,7-bisphosphate => D-glycero-beta-D-manno-Heptose 1-phosphate. D-glycero-beta-D-manno-Heptose 1,7-bisphosphate + H2O <=> D-glycero-beta-D-manno-Heptose 1-phosphate + Orthophosphate (R05647, EC 3.1.3.82). Catalysed by D-glycero-D-manno-heptose 1,7-bisphosphate phosphatase: NGO_2070.
  D-glycero-beta-D-manno-Heptose 1-phosphate => ADP-D-glycero-beta-D-manno-heptose. ATP + D-glycero-beta-D-manno-Heptose 1-phosphate <=> Diphosphate + ADP-D-glycero-beta-D-manno-heptose (R05644, EC 2.7.7.70). Catalysed by D-glycero-beta-D-manno-heptose 1-phosphate adenylyltransferase: NGO_2000.
  ADP-D-glycero-beta-D-manno-heptose <=> ADP-L-glycero-beta-D-manno-heptose (R05176, EC 5.1.3.20). Catalysed by ADP-L-glycero-D-manno-heptose 6-epimerase: NGO_0403.
  Sedoheptulose 7-phosphate <=> D-glycero-alpha-D-manno-Heptose 7-phosphate (R09769, EC 5.3.1.28). Catalysed by D-sedoheptulose 7-phosphate isomerase: NGO_1986.
  D-glycero-alpha-D-manno-Heptose 1,7-bisphosphate => D-glycero-alpha-D-manno-Heptose 1-phosphate. D-glycero-alpha-D-manno-Heptose 1,7-bisphosphate + H2O <=> D-glycero-alpha-D-manno-Heptose 1-phosphate + Orthophosphate (R09771, EC 3.1.3.83). Catalysed by D-glycero-D-manno-heptose 1,7-bisphosphate phosphatase: NGO_2070.
  Octadecanoyl-[acyl-carrier protein] + H. pylori KDO2-lipid IVA <=> Stearoyl-KDO2-lipid IVA + Acyl-carrier protein (R12193, EC 2.3.1.-). Catalysed by Kdo2-lipid IVA lauroyltransferase/acyltransferase: NGO_0154, NGO_0105.
  D-Arabinose 5-phosphate <=> D-Ribulose 5-phosphate (R01530, EC 5.3.1.13). Catalysed by arabinose-5-phosphate isomerase: NGO_1609.
  3-Deoxy-D-manno-octulosonyl-lipid IV(A) + CMP-3-deoxy-D-manno-octulosonate <=> Di[3-deoxy-D-manno-octulosonyl]-lipid IV(A) + CMP (R06285, EC 2.4.99.13). Catalysed by 3-deoxy-D-manno-octulosonic-acid transferase: NGO_1915.

## Other genes on the map
  NGO_1934: RfaC [K02841; EC 2.4.99.23]
  NGO_0987: ADP-heptose--LPS heptosyltransferase [K02843; EC 2.4.99.24]
